One subsystem of AGORA2 Streptococcus agalactiae FSL S3 105, a genome-scale metabolic model of Streptococcus agalactiae FSL S3 105, version 2.01: 134 reactions and 43 genes.

- 14-methyl-hexa-decanoyl-ACP + Coenzyme A <-> acyl carrier protein + fa12coa,Anteiso-C17:0 CoA Anteisoheptadecanoyl-CoA in the cytosol. 14-methyl-hexa-decanoyl-ACP[acyl-carrier-protein] transferase (EC 2.3.1.180), encoded by WP_001044784.1 or SAG0023_RS18675.
- 2-methylbutanoyl-CoA(4-) + acyl carrier protein <-> 2-methylbutanoyl-ACP,2-methylbutyryl-ACP + Coenzyme A in the cytosol. 2-methylbutanoyl-CoA[acyl-carrier-protein] transferase (EC 2.3.1.180), encoded by WP_001044784.1 or SAG0023_RS18675.
- 12-methyl-tetra-decanoyl-ACP + Coenzyme A <-> acyl carrier protein + fa4coa,Anteiso-C15:0 CoA Anteisopentadecanoyl-CoA in the cytosol. 12-methyl-tetra-decanoyl-ACP[acyl-carrier-protein] transferase (EC 2.3.1.180), encoded by WP_001044784.1 or SAG0023_RS18675.
- acyl carrier protein + isobutyryl-CoA(4-) <-> 2-methylpropionyl-ACP,isobutyryl-ACP + Coenzyme A in the cytosol. 2-methylpropionyl-CoA[acyl-carrier-protein] transferase (EC 2.3.1.180), encoded by WP_001044784.1 or SAG0023_RS18675.
- 14-methyl-pentadecanoyl-ACP + Coenzyme A <-> acyl carrier protein + fa6coa,Iso-C16:0 CoA Isohexadecanoyl-CoA in the cytosol. 14-methyl-pentadecanoyl-ACP[acyl-carrier-protein] transferase (EC 2.3.1.180), encoded by WP_001044784.1 or SAG0023_RS18675.
- 15-methyl-hexa-decanoyl-ACP + Coenzyme A <-> acyl carrier protein + fa11coa, Iso-C17:0 CoA Isoheptadecanoyl-CoA in the cytosol. 15-methyl-hexa-decanoyl-ACP[acyl-carrier-protein] transferase (EC 2.3.1.180), encoded by WP_001044784.1 or SAG0023_RS18675.
- 13-methyl-tetra-decanoyl-ACP + Coenzyme A <-> acyl carrier protein + fa3coa,Iso-C15:0 CoA Isopentadecanoyl-CoA in the cytosol. 13-methyl-tetra-decanoyl-ACP[acyl-carrier-protein] transferase (EC 2.3.1.180), encoded by SAG0023_RS18675 or WP_001044784.1.
- 12-methyl-tridecanoyl-ACP + Coenzyme A <-> acyl carrier protein + fa1coa,Iso-C14:0 CoA Isotetradecanoyl-CoA in the cytosol. 12-methyl-tridecanoyl-ACP[acyl-carrier-protein] transferase (EC 2.3.1.180), encoded by SAG0023_RS18675 or WP_001044784.1.
- acyl carrier protein + Isovaleryl-CoA <-> 3-methylbutanoyl-ACP,isovaleryl-ACP + Coenzyme A in the cytosol. 3-methylbutanoyl-CoA[acyl-carrier-protein] transferase (EC 2.3.1.180), encoded by WP_001044784.1 or SAG0023_RS18675.
- Coenzyme A + Palmitoyl-ACP (n-C16:0ACP) <-> acyl carrier protein + Palmitoyl-CoA (n-C16:0CoA) in the cytosol. hexadecanoyl-ACP[acyl-carrier-protein] transferase (EC 2.3.1.180), encoded by SAG0023_RS18675 or WP_001044784.1.
- Coenzyme A + Octadecanoyl-ACP (n-C18:0ACP) <-> acyl carrier protein + Stearoyl-CoA (n-C18:0CoA) in the cytosol. stearyl-ACP[acyl-carrier-protein] transferase (EC 2.3.1.180), encoded by SAG0023_RS18675 or WP_001044784.1.
- Coenzyme A + Myristoyl-ACP (n-C14:0ACP) <-> acyl carrier protein + Tetradecanoyl-CoA (n-C14:0CoA) in the cytosol. tetradecanoyl-ACP[acyl-carrier-protein] transferase (EC 2.3.1.180), encoded by WP_001044784.1 or SAG0023_RS18675.
- 1-tetradecanoyl-sn-glycerol 3-phosphate + Tetradecanoyl-CoA (n-C14:0CoA) -> Coenzyme A + 1,2-ditetradecanoyl-sn-glycerol 3-phosphate in the cytosol. myristoyl-1-acylglycerol-3-phosphate O-acyltransferase (EC 2.3.1.51), encoded by SAG0023_RS17485.
- CTP + proton + 1,2-ditetradecanoyl-sn-glycerol 3-phosphate -> CDP-1,2-ditetradecanoylglycerol + Diphosphate in the cytosol. CDP-diacylglycerol synthetase (n-C14:0) (EC 2.7.7.41), encoded by SAG0023_RS16435 or QOR44_RS09075 [WP_000664686.1].
- CDP-1,2-ditetradecanoylglycerol + Glycerol 3-phosphate -> CMP + proton + Phosphatidylglycerophosphate (ditetradecanoyl, n-C14:0) in the cytosol. Phosphatidylglycerol synthase (n-C14:0) (EC 2.7.8.5), encoded by SAG0023_RS13440 or WP_000239225.1.
- Water + Phosphatidylglycerophosphate (ditetradecanoyl, n-C14:0) -> Phosphatidylglycerol (ditetradecanoyl, n-C14:0) + hydrogenphosphate in the cytosol. phosphatidylglycerol phosphate phosphatase (n-C14:0) (EC 3.1.3.27), encoded by SAG0023_RS20120.
- 2 Phosphatidylglycerol (ditetradecanoyl, n-C14:0) <-> cardiolipin (tetratetradecanoyl, n-C14:0) + Glycerol in the cytosol. myristoyl-cardiolipin synthase (EC 2.7.8.-), encoded by SAG0023_RS14470.
- 2 Phosphatidylglycerol (dihexadecanoyl, n-C16:0) <-> cardiolipin (tetrahexadecanoyl, n-C16:0) + Glycerol in the cytosol. palmitoyl-cardiolipin synthase (EC 2.7.8.-), encoded by SAG0023_RS14470.
- 2 Phosphatidylglycerol (dioctadecanoyl, n-C18:0) <-> cardiolipin (tetraoctadecanoyl, n-C18:0) + Glycerol in the cytosol. stearoyl-cardiolipin synthase (EC 2.7.8.-), encoded by SAG0023_RS14470.
- 2 Phosphatidylglycerol (12-methyl-tetradecanoyl, anteiso-C15) <-> cardiolipin (12-methyl-tetradecanoyl, anteiso-C15) + Glycerol in the cytosol. anteisopentadecanoyl-cardiolipin synthase (EC 2.7.8.-), encoded by SAG0023_RS14470.
- 2 Phosphatidylglycerol (14-methyl-hexadecanoyl, anteiso-C17) <-> cardiolipin (14-methyl-hexadecanoyl, anteiso-C17) + Glycerol in the cytosol. anteisoheptadecanoyl-cardiolipin synthase (EC 2.7.8.-), encoded by SAG0023_RS14470.
- 2 Phosphatidylglycerol (12-methyltridecanoyl, iso-C14) <-> cardiolipin (12-methyl-tridecanoyl, iso-C14) + Glycerol in the cytosol. isotetradecanoyl-cardiolipin synthase (EC 2.7.8.-), encoded by SAG0023_RS14470.
- 2 Phosphatidylglycerol (13-methyltetradecanoyl, iso-C15) <-> cardiolipin (13-methyl-tetradecanoyl, iso-C15) + Glycerol in the cytosol. isopentadecanoyl-cardiolipin synthase (EC 2.7.8.-), encoded by SAG0023_RS14470.
- 2 Phosphatidylglycerol (14-methylpentadecanoyl, iso-C16) <-> cardiolipin (14-methyl-pentadecanoyl, iso-C16) + Glycerol in the cytosol. isohexadecanoyl-cardiolipin synthase (EC 2.7.8.-), encoded by SAG0023_RS14470.
- 2 Phosphatidylglycerol (15-methyl-hexadecanoyl, iso-C17) <-> cardiolipin (15-methyl-hexadecanoyl, iso-C17) + Glycerol in the cytosol. isoheptadecanoyl-cardiolipin synthase (EC 2.7.8.-), encoded by SAG0023_RS14470.
- Glycerol + Nicotinamide adenine dinucleotide -> glycerone + proton + Nicotinamide adenine dinucleotide - reduced in the cytosol. Glycerol dehydrogenase (EC 1.1.1.6), encoded by (SAG0023_RS15725 or QOR44_RS01865 [WP_000862118.1] or SAG0023_RS19080 or QOR44_RS09470 [WP_000210838.1]) or (SAG0023_RS19080 or QOR44_RS09470 [WP_000210838.1] or SAG0023_RS15725 or QOR44_RS01865 [WP_000862118.1]).
- ATP + Glycerol -> ADP + Glycerol 3-phosphate + proton in the cytosol. Glycerol Kinase (EC 2.7.1.30), encoded by glpK [WP_000093527.1] or SAG0023_RS22100.
- Dodecanoyl-ACP (n-C12:0ACP) + Glycerol 3-phosphate -> 1-acyl-sn-glycerol 3-phosphate(2-) + acyl carrier protein in the cytosol. glycerol-3-phosphate acyltransferase (C12:0) (EC 2.3.1.15), encoded by WP_017643670.1 or (SAG0023_RS23435 and SAG0023_RS13535).
- 1-acyl-sn-glycerol 3-phosphate(2-) + Dodecanoyl-ACP (n-C12:0ACP) -> acyl carrier protein + 1,2-didodecanoyl-sn-glycerol 3-phosphate in the cytosol. 1-tetradecanoyl-sn-glycerol 3-phosphate O-acyltransferase (n-C12:0) (EC 2.3.1.51), encoded by SAG0023_RS17485.
- CTP + proton + 1,2-didodecanoyl-sn-glycerol 3-phosphate -> CDP-1,2-didodecanoylglycerol + Diphosphate in the cytosol. CDP-diacylglycerol synthetase (n-C12:0) (EC 2.7.7.41), encoded by QOR44_RS09075 [WP_000664686.1] or SAG0023_RS16435.
- CDP-1,2-didodecanoylglycerol + Glycerol 3-phosphate -> CMP + proton + Phosphatidylglycerophosphate (didodecanoyl, n-C12:0) in the cytosol. Phosphatidylglycerol synthase (n-C12:0) (EC 2.7.8.5), encoded by WP_000239225.1 or SAG0023_RS13440.
- Water + Phosphatidylglycerophosphate (didodecanoyl, n-C12:0) -> Phosphatidylglycerol (didodecanoyl, n-C12:0) + hydrogenphosphate in the cytosol. phosphatidylglycerol phosphate phosphatase (n-C14:0) (EC 3.1.3.27), encoded by SAG0023_RS20120.
- Glycerol 3-phosphate + Myristoyl-ACP (n-C14:0ACP) -> 1-tetradecanoyl-sn-glycerol 3-phosphate + acyl carrier protein in the cytosol. glycerol-3-phosphate acyltransferase (C14:0) (EC 2.3.1.15), encoded by WP_017643670.1 or (SAG0023_RS13535 and SAG0023_RS23435).
- 1-tetradecanoyl-sn-glycerol 3-phosphate + Myristoyl-ACP (n-C14:0ACP) -> acyl carrier protein + 1,2-ditetradecanoyl-sn-glycerol 3-phosphate in the cytosol. 1-tetradecanoyl-sn-glycerol 3-phosphate O-acyltransferase (n-C14:0) (EC 2.3.1.51), encoded by SAG0023_RS17485.
- Glycerol 3-phosphate + cis-tetradec-7-enoyl-[acyl-carrier protein] (n-C14:1) -> 1-tetradec-7-enoyl-sn-glycerol 3-phosphate + acyl carrier protein in the cytosol. glycerol-3-phosphate acyltransferase (C14:1) (EC 2.3.1.15), encoded by WP_017643670.1 or (SAG0023_RS23435 and SAG0023_RS13535).
- 1-tetradec-7-enoyl-sn-glycerol 3-phosphate + cis-tetradec-7-enoyl-[acyl-carrier protein] (n-C14:1) -> acyl carrier protein + 1,2-ditetradec-7-enoyl-sn-glycerol 3-phosphate in the cytosol. 1-tetradec-7-enoyl-sn-glycerol 3-phosphate O-acyltransferase (n-C14:1) (EC 2.3.1.51), encoded by SAG0023_RS17485.
- CTP + proton + 1,2-ditetradec-7-enoyl-sn-glycerol 3-phosphate -> CDP-1,2-ditetradec-7-enoylglycerol + Diphosphate in the cytosol. CDP-diacylglycerol synthetase (n-C14:1) (EC 2.7.7.41), encoded by SAG0023_RS16435 or QOR44_RS09075 [WP_000664686.1].
- CDP-1,2-ditetradec-7-enoylglycerol + Glycerol 3-phosphate -> CMP + proton + Phosphatidylglycerophosphate (ditetradec-7-enoyl, n-C14:1) in the cytosol. Phosphatidylglycerol synthase (n-C14:1) (EC 2.7.8.5), encoded by SAG0023_RS13440 or WP_000239225.1.
- Water + Phosphatidylglycerophosphate (ditetradec-7-enoyl, n-C14:1) -> Phosphatidylglycerol (ditetradec-7-enoyl, n-C14:1) + hydrogenphosphate in the cytosol. phosphatidylglycerol phosphate phosphatase (n-C14:1) (EC 3.1.3.27), encoded by SAG0023_RS20120.
- Glycerol 3-phosphate + Palmitoyl-ACP (n-C16:0ACP) -> 1-hexadecanoyl-sn-glycerol 3-phosphate + acyl carrier protein in the cytosol. glycerol-3-phosphate acyltransferase (C16:0) (EC 2.3.1.15), encoded by WP_017643670.1 or (SAG0023_RS13535 and SAG0023_RS23435).
- 1-hexadecanoyl-sn-glycerol 3-phosphate + Palmitoyl-CoA (n-C16:0CoA) -> Coenzyme A + 1,2-dihexadecanoyl-sn-glycerol 3-phosphate in the cytosol. palmitoyl-1-acylglycerol-3-phosphate O-acyltransferase (EC 2.3.1.51), encoded by SAG0023_RS17485.
- CTP + proton + 1,2-dihexadecanoyl-sn-glycerol 3-phosphate -> CDP-1,2-dihexadecanoylglycerol + Diphosphate in the cytosol. CDP-diacylglycerol synthetase (n-C16:0) (EC 2.7.7.41), encoded by QOR44_RS09075 [WP_000664686.1] or SAG0023_RS16435.
- CDP-1,2-dihexadecanoylglycerol + Glycerol 3-phosphate -> CMP + proton + Phosphatidylglycerophosphate (dihexadecanoyl, n-C16:0) in the cytosol. Phosphatidylglycerol synthase (n-C16:0) (EC 2.7.8.5), encoded by SAG0023_RS13440 or WP_000239225.1.
- Water + Phosphatidylglycerophosphate (dihexadecanoyl, n-C16:0) -> Phosphatidylglycerol (dihexadecanoyl, n-C16:0) + hydrogenphosphate in the cytosol. phosphatidylglycerol phosphate phosphatase (n-C16:0) (EC 3.1.3.27), encoded by SAG0023_RS20120.
- 1-hexadecanoyl-sn-glycerol 3-phosphate + Palmitoyl-ACP (n-C16:0ACP) -> acyl carrier protein + 1,2-dihexadecanoyl-sn-glycerol 3-phosphate in the cytosol. 1-hexadecanoyl-sn-glycerol 3-phosphate O-acyltransferase (n-C16:0) (EC 2.3.1.51), encoded by SAG0023_RS17485.
- Glycerol 3-phosphate + cis-hexadec-9-enoyl-[acyl-carrier protein] (n-C16:1) -> 1-hexadec-9-enoyl-sn-glycerol 3-phosphate + acyl carrier protein in the cytosol. glycerol-3-phosphate acyltransferase (C16:1) (EC 2.3.1.15), encoded by WP_017643670.1 or (SAG0023_RS23435 and SAG0023_RS13535).
- 1-hexadec-9-enoyl-sn-glycerol 3-phosphate + cis-hexadec-9-enoyl-[acyl-carrier protein] (n-C16:1) -> acyl carrier protein + 1,2-dihexadec-9-enoyl-sn-glycerol 3-phosphate in the cytosol. 1-hexadec-7-enoyl-sn-glycerol 3-phosphate O-acyltransferase (n-C16:1) (EC 2.3.1.51), encoded by SAG0023_RS17485.
- CTP + proton + 1,2-dihexadec-9-enoyl-sn-glycerol 3-phosphate -> CDP-1,2-dihexadec-9-enoylglycerol + Diphosphate in the cytosol. CDP-diacylglycerol synthetase (n-C16:1) (EC 2.7.7.41), encoded by QOR44_RS09075 [WP_000664686.1] or SAG0023_RS16435.
- CDP-1,2-dihexadec-9-enoylglycerol + Glycerol 3-phosphate -> CMP + proton + Phosphatidylglycerophosphate (dihexadec-9-enoyl, n-C16:1) in the cytosol. Phosphatidylglycerol synthase (n-C16:1) (EC 2.7.8.5), encoded by WP_000239225.1 or SAG0023_RS13440.
- Water + Phosphatidylglycerophosphate (dihexadec-9-enoyl, n-C16:1) -> Phosphatidylglycerol (dihexadec-9-enoyl, n-C16:1) + hydrogenphosphate in the cytosol. phosphatidylglycerol phosphate phosphatase (n-C16:1) (EC 3.1.3.27), encoded by SAG0023_RS20120.
- Glycerol 3-phosphate + Octadecanoyl-ACP (n-C18:0ACP) -> 1-octadecanoyl-sn-glycerol 3-phosphate + acyl carrier protein in the cytosol. glycerol-3-phosphate acyltransferase (C18:0) (EC 2.3.1.15), encoded by WP_017643670.1 or (SAG0023_RS23435 and SAG0023_RS13535).
- 1-octadecanoyl-sn-glycerol 3-phosphate + Stearoyl-CoA (n-C18:0CoA) -> Coenzyme A + 1,2-dioctadecanoyl-sn-glycerol 3-phosphate in the cytosol. stearoyl-1-acylglycerol-3-phosphate O-acyltransferase (EC 2.3.1.51), encoded by SAG0023_RS17485.
- CTP + proton + 1,2-dioctadecanoyl-sn-glycerol 3-phosphate -> CDP-1,2-dioctadecanoylglycerol + Diphosphate in the cytosol. CDP-diacylglycerol synthetase (n-C18:0) (EC 2.7.7.41), encoded by QOR44_RS09075 [WP_000664686.1] or SAG0023_RS16435.
- CDP-1,2-dioctadecanoylglycerol + Glycerol 3-phosphate -> CMP + proton + Phosphatidylglycerophosphate (dioctadecanoyl, n-C18:0) in the cytosol. Phosphatidylglycerol synthase (n-C18:0) (EC 2.7.8.5), encoded by SAG0023_RS13440 or WP_000239225.1.
- Water + Phosphatidylglycerophosphate (dioctadecanoyl, n-C18:0) -> Phosphatidylglycerol (dioctadecanoyl, n-C18:0) + hydrogenphosphate in the cytosol. phosphatidylglycerol phosphate phosphatase (n-C18:0) (EC 3.1.3.27), encoded by SAG0023_RS20120.
- CDP-1,2-dioctadecanoylglycerol + L-serine -> CMP + proton + phosphatidylserine (dioctadecanoyl, n-C18:0) in the cytosol. Phosphatidylserine syntase (n-C18:0) (EC 2.7.8.8), no gene assigned.
- proton + phosphatidylserine (dioctadecanoyl, n-C18:0) -> Carbon dioxide + phosphatidylethanolamine (dioctadecanoyl, n-C18:0) in the cytosol. Phosphatidylserine decarboxylase (n-C18:0) (EC 4.1.1.65), no gene assigned.
- Water + 1,2-dioctadecanoyl-sn-glycerol 3-phosphate -> 1,2-Diacyl-sn-glycerol (dioctadecanoyl, n-C18:0) + hydrogenphosphate in the cytosol. Phosphatidate phosphatase (n-C18:0) (EC 3.1.3.4), no gene assigned.
- 1,2-Diacyl-sn-glycerol (dioctadecanoyl, n-C18:0) + ATP -> ADP + proton + 1,2-dioctadecanoyl-sn-glycerol 3-phosphate in the cytosol. diacylglycerol kinase (n-C18:0) (EC 2.7.1.107), encoded by WP_000744288.1 or SAG0023_RS15130 or WP_000833759.1.
- 1-octadecanoyl-sn-glycerol 3-phosphate + Octadecanoyl-ACP (n-C18:0ACP) -> acyl carrier protein + 1,2-dioctadecanoyl-sn-glycerol 3-phosphate in the cytosol. 1-octadecanoyl-sn-glycerol 3-phosphate O-acyltransferase (n-C18:0) (EC 2.3.1.51), encoded by SAG0023_RS17485.
- Glycerol 3-phosphate + cis-octadec-11-enoyl-[acyl-carrier protein] (n-C18:1) -> 1-octadec-11-enoyl-sn-glycerol 3-phosphate + acyl carrier protein in the cytosol. glycerol-3-phosphate acyltransferase (C18:1) (EC 2.3.1.15), encoded by WP_017643670.1 or (SAG0023_RS13535 and SAG0023_RS23435).
- 1-octadec-11-enoyl-sn-glycerol 3-phosphate + cis-octadec-11-enoyl-[acyl-carrier protein] (n-C18:1) -> acyl carrier protein + 1,2-dioctadec-11-enoyl-sn-glycerol 3-phosphate in the cytosol. 1-octadec-7-enoyl-sn-glycerol 3-phosphate O-acyltransferase (n-C18:1) (EC 2.3.1.51), encoded by SAG0023_RS17485.
- CTP + proton + 1,2-dioctadec-11-enoyl-sn-glycerol 3-phosphate -> CDP-1,2-dioctadec-11-enoylglycerol + Diphosphate in the cytosol. CDP-diacylglycerol synthetase (n-C18:1) (EC 2.7.7.41), encoded by SAG0023_RS16435 or QOR44_RS09075 [WP_000664686.1].
- CDP-1,2-dioctadec-11-enoylglycerol + Glycerol 3-phosphate -> CMP + proton + Phosphatidylglycerophosphate (dioctadec-11-enoyl, n-C18:1) in the cytosol. Phosphatidylglycerol synthase (n-C18:1) (EC 2.7.8.5), encoded by WP_000239225.1 or SAG0023_RS13440.
- Water + Phosphatidylglycerophosphate (dioctadec-11-enoyl, n-C18:1) -> Phosphatidylglycerol (dioctadec-11-enoyl, n-C18:1) + hydrogenphosphate in the cytosol. phosphatidylglycerol phosphate phosphatase (n-C18:1) (EC 3.1.3.27), encoded by SAG0023_RS20120.
- fa4coa,Anteiso-C15:0 CoA Anteisopentadecanoyl-CoA + Glycerol 3-phosphate + proton -> 1-anteisopentadecanoyl-sn-glycerol 3-phosphate (12-methyl-tetradecanoyl, anteiso-C15) + Coenzyme A in the cytosol. anteisopentadecanoyl-glycerol-3-phosphate O-acyltransferase (EC 2.3.1.15), encoded by WP_017643670.1 or (SAG0023_RS13535 and SAG0023_RS23435).
- 1-anteisopentadecanoyl-sn-glycerol 3-phosphate (12-methyl-tetradecanoyl, anteiso-C15) + fa4coa,Anteiso-C15:0 CoA Anteisopentadecanoyl-CoA -> Coenzyme A + proton + 1,2-dianteisopentadecanoyl-sn-glycerol 3-phosphate (12-methyl-tetradecanoyl, anteiso-C15) in the cytosol. anteisopentadecanoyl-1-acylglycerol-3-phosphate O-acyltransferase (EC 2.3.1.51), encoded by SAG0023_RS17485.
- CTP + proton + 1,2-dianteisopentadecanoyl-sn-glycerol 3-phosphate (12-methyl-tetradecanoyl, anteiso-C15) -> CDP-1,2-dianteisopentadecanoylglycerol (12-methyl-tetradecanoyl, anteiso-C15) + Diphosphate in the cytosol. anteisopentadecanoyl-phosphatidate cytidylyltransferase (EC 2.7.7.41), encoded by SAG0023_RS16435 or QOR44_RS09075 [WP_000664686.1].
- CDP-1,2-dianteisopentadecanoylglycerol (12-methyl-tetradecanoyl, anteiso-C15) + Glycerol 3-phosphate -> CMP + proton + Phosphatidylglycerophosphate (12-methyl-tetradecanoyl, anteiso-C15) in the cytosol. anteisopentadecanoyl-CDPdiacylglycerolsn-glycerol-3-phosphate 3-phosphatidyltransferase (EC 2.7.8.5), encoded by WP_000239225.1 or SAG0023_RS13440.
- Water + Phosphatidylglycerophosphate (12-methyl-tetradecanoyl, anteiso-C15) -> Phosphatidylglycerol (12-methyl-tetradecanoyl, anteiso-C15) + hydrogenphosphate in the cytosol. anteisopentadecanoyl-Phosphatidylglycerophosphate phosphohydrolase (EC 3.1.3.27), encoded by SAG0023_RS20120.
- fa12coa,Anteiso-C17:0 CoA Anteisoheptadecanoyl-CoA + Glycerol 3-phosphate -> 1-anteisoheptadecanoyl-sn-glycerol 3-phosphate (14-methyl-hexadecanoyl, anteiso-C17) + Coenzyme A in the cytosol. anteisoheptadecanoyl-glycerol-3-phosphate O-acyltransferase (EC 2.3.1.15), encoded by WP_017643670.1 or (SAG0023_RS23435 and SAG0023_RS13535).
- 1-anteisoheptadecanoyl-sn-glycerol 3-phosphate (14-methyl-hexadecanoyl, anteiso-C17) + fa12coa,Anteiso-C17:0 CoA Anteisoheptadecanoyl-CoA -> Coenzyme A + 1,2-dianteisoheptadecanoyl-sn-glycerol 3-phosphate (14-methyl-hexadecanoyl, anteiso-C17) in the cytosol. anteisoheptadecanoyl-1-acylglycerol-3-phosphate O-acyltransferase (EC 2.3.1.51), encoded by SAG0023_RS17485.
- CTP + proton + 1,2-dianteisoheptadecanoyl-sn-glycerol 3-phosphate (14-methyl-hexadecanoyl, anteiso-C17) -> CDP-1,2-dianteisoheptadecanoylglycerol (14-methyl-hexadecanoyl, anteiso-C17) + Diphosphate in the cytosol. anteisoheptadecanoyl-phosphatidate cytidylyltransferase (EC 2.7.7.41), encoded by QOR44_RS09075 [WP_000664686.1] or SAG0023_RS16435.
- CDP-1,2-dianteisoheptadecanoylglycerol (14-methyl-hexadecanoyl, anteiso-C17) + Glycerol 3-phosphate -> CMP + proton + Phosphatidylglycerophosphate (14-methyl-hexadecanoyl, anteiso-C17) in the cytosol. anteisoheptadecanoyl-CDPdiacylglycerolsn-glycerol-3-phosphate 3-phosphatidyltransferase (EC 2.7.8.5), encoded by WP_000239225.1 or SAG0023_RS13440.
- Water + Phosphatidylglycerophosphate (14-methyl-hexadecanoyl, anteiso-C17) -> Phosphatidylglycerol (14-methyl-hexadecanoyl, anteiso-C17) + hydrogenphosphate in the cytosol. anteisoheptadecanoyl-Phosphatidylglycerophosphate phosphohydrolase (EC 3.1.3.27), encoded by SAG0023_RS20120.
- CDP-1,2-dianteisoheptadecanoylglycerol (14-methyl-hexadecanoyl, anteiso-C17) + L-serine -> CMP + proton + Phosphatidylserine (14-methyl-hexadecanoyl, anteiso-C17) in the cytosol. anteisoheptadecanoyl-CDPdiacylglycerol-serine O-phosphatidyltransferase (EC 2.7.8.8), no gene assigned.
- proton + Phosphatidylserine (14-methyl-hexadecanoyl, anteiso-C17) -> Carbon dioxide + Phosphatidylethanolamine (14-methyl-hexadecanoyl, anteiso-C17) in the cytosol. anteisoheptadecanoyl-phosphatidylserine decarboxylase (EC 4.1.1.65), no gene assigned.
- Water + 1,2-dianteisoheptadecanoyl-sn-glycerol 3-phosphate (14-methyl-hexadecanoyl, anteiso-C17) -> 1,2-Dianteisoheptadecanoyl-sn-glycerol + hydrogenphosphate in the cytosol. anteisoheptadecanoyl-phosphatidic acid phosphatase (EC 3.1.3.4), no gene assigned.
- 1,2-Dianteisoheptadecanoyl-sn-glycerol + UDPglucose <-> proton + Monoglucosyl-1,2 dianteisoheptadecanoylglycerol + UDP in the cytosol. anteisoheptadecanoyl-UDP-glucosyltransferase (monoglucosyl), no gene assigned.
- Monoglucosyl-1,2 dianteisoheptadecanoylglycerol + UDPglucose <-> Diglucosyl-1,2 dianteisoheptadecanoylglycerol + proton + UDP in the cytosol. anteisoheptadecanoyl-UDP-glucosyltransferase (diglucosyl), no gene assigned.
- 1,2-Dianteisoheptadecanoyl-sn-glycerol + ATP -> ADP + proton + 1,2-dianteisoheptadecanoyl-sn-glycerol 3-phosphate (14-methyl-hexadecanoyl, anteiso-C17) in the cytosol. anteisoheptadecanoyl-Diacylglycerol kinase (EC 2.7.1.107), encoded by WP_000833759.1 or WP_000744288.1 or SAG0023_RS15130.
- Glycerol 3-phosphate + proton + fa1coa,Iso-C14:0 CoA Isotetradecanoyl-CoA -> 1-isotetradecanoyl-sn-glycerol 3-phosphate (12-methyl-tridecanoyl, iso-C14) + Coenzyme A in the cytosol. isotetradecanoyl-glycerol-3-phosphate O-acyltransferase (EC 2.3.1.15), encoded by WP_017643670.1 or (SAG0023_RS13535 and SAG0023_RS23435).
- 1-isotetradecanoyl-sn-glycerol 3-phosphate (12-methyl-tridecanoyl, iso-C14) + fa1coa,Iso-C14:0 CoA Isotetradecanoyl-CoA -> Coenzyme A + proton + 1,2-diisotetradecanoyl-sn-glycerol 3-phosphate (12-methyl-tridecanoyl, iso-C14) in the cytosol. isotetradecanoyl-1-acylglycerol-3-phosphate O-acyltransferase (EC 2.3.1.51), encoded by SAG0023_RS17485.
- CTP + proton + 1,2-diisotetradecanoyl-sn-glycerol 3-phosphate (12-methyl-tridecanoyl, iso-C14) -> CDP-1,2-diisotetradecanoylglycerol (12-methyl-tridecanoyl, iso-C14) + Diphosphate in the cytosol. isotetradecanoyl-phosphatidate cytidylyltransferase (EC 2.7.7.41), encoded by QOR44_RS09075 [WP_000664686.1] or SAG0023_RS16435.
- CDP-1,2-diisotetradecanoylglycerol (12-methyl-tridecanoyl, iso-C14) + Glycerol 3-phosphate -> CMP + proton + Phosphatidylglycerophosphate (12-methyltridecanoyl, iso-C14) in the cytosol. isotetradecanoyl-CDPdiacylglycerolsn-glycerol-3-phosphate 3-phosphatidyltransferase (EC 2.7.8.5), encoded by WP_000239225.1 or SAG0023_RS13440.
- Water + Phosphatidylglycerophosphate (12-methyltridecanoyl, iso-C14) -> Phosphatidylglycerol (12-methyltridecanoyl, iso-C14) + hydrogenphosphate in the cytosol. isotetradecanoyl-Phosphatidylglycerophosphate phosphohydrolase (EC 3.1.3.27), encoded by SAG0023_RS20120.
- Glycerol 3-phosphate + proton + fa3coa,Iso-C15:0 CoA Isopentadecanoyl-CoA -> 1-isopentadecanoyl-sn-glycerol 3-phosphate (13-methyl-tetradecanoyl, iso-C15) + Coenzyme A in the cytosol. isopentadecanoyl-glycerol-3-phosphate O-acyltransferase (EC 2.3.1.15), encoded by WP_017643670.1 or (SAG0023_RS23435 and SAG0023_RS13535).
- 1-isopentadecanoyl-sn-glycerol 3-phosphate (13-methyl-tetradecanoyl, iso-C15) + fa3coa,Iso-C15:0 CoA Isopentadecanoyl-CoA -> Coenzyme A + proton + 1,2-diisopentadecanoyl-sn-glycerol 3-phosphate (13-methyl-tetradecanoyl, iso-C15) in the cytosol. isopentadecanoyl-1-acylglycerol-3-phosphate O-acyltransferase (EC 2.3.1.51), encoded by SAG0023_RS17485.
- CTP + proton + 1,2-diisopentadecanoyl-sn-glycerol 3-phosphate (13-methyl-tetradecanoyl, iso-C15) -> CDP-1,2-diisopentadecanoylglycerol (13-methyl-tetradecanoyl, iso-C15) + Diphosphate in the cytosol. isopentadecanoyl-phosphatidate cytidylyltransferase (EC 2.7.7.41), encoded by QOR44_RS09075 [WP_000664686.1] or SAG0023_RS16435.
- CDP-1,2-diisopentadecanoylglycerol (13-methyl-tetradecanoyl, iso-C15) + Glycerol 3-phosphate -> CMP + proton + Phosphatidylglycerophosphate (13-methyltetradecanoyl, iso-C15) in the cytosol. isopentadecanoyl-CDPdiacylglycerolsn-glycerol-3-phosphate 3-phosphatidyltransferase (EC 2.7.8.5), encoded by SAG0023_RS13440 or WP_000239225.1.
- Water + Phosphatidylglycerophosphate (13-methyltetradecanoyl, iso-C15) -> Phosphatidylglycerol (13-methyltetradecanoyl, iso-C15) + hydrogenphosphate in the cytosol. isopentadecanoyl-Phosphatidylglycerophosphate phosphohydrolase (EC 3.1.3.27), encoded by SAG0023_RS20120.
- Glycerol 3-phosphate + proton + fa6coa,Iso-C16:0 CoA Isohexadecanoyl-CoA -> 1-isohexadecanoyl-sn-glycerol 3-phosphate (14-methyl-pentadecanoyl, iso-C16) + Coenzyme A in the cytosol. isohexadecanoyl-glycerol-3-phosphate O-acyltransferase (EC 2.3.1.15), encoded by WP_017643670.1 or (SAG0023_RS13535 and SAG0023_RS23435).
- 1-isohexadecanoyl-sn-glycerol 3-phosphate (14-methyl-pentadecanoyl, iso-C16) + fa6coa,Iso-C16:0 CoA Isohexadecanoyl-CoA -> Coenzyme A + proton + 1,2-diisohexadecanoyl-sn-glycerol 3-phosphate (14-methyl-pentadecanoyl, iso-C16) in the cytosol. isohexadecanoyl-1-acylglycerol-3-phosphate O-acyltransferase (EC 2.3.1.51), encoded by SAG0023_RS17485.
- CTP + proton + 1,2-diisohexadecanoyl-sn-glycerol 3-phosphate (14-methyl-pentadecanoyl, iso-C16) -> CDP-1,2-diisohexadecanoylglycerol (14-methyl-pentadecanoyl, iso-C16) + Diphosphate in the cytosol. isohexadecanoyl-phosphatidate cytidylyltransferase (EC 2.7.7.41), encoded by QOR44_RS09075 [WP_000664686.1] or SAG0023_RS16435.
- CDP-1,2-diisohexadecanoylglycerol (14-methyl-pentadecanoyl, iso-C16) + Glycerol 3-phosphate -> CMP + proton + Phosphatidylglycerophosphate (14-methylpentadecanoyl, iso-C16) in the cytosol. isohexadecanoyl-CDPdiacylglycerolsn-glycerol-3-phosphate 3-phosphatidyltransferase (EC 2.7.8.5), encoded by SAG0023_RS13440 or WP_000239225.1.
- Water + Phosphatidylglycerophosphate (14-methylpentadecanoyl, iso-C16) -> Phosphatidylglycerol (14-methylpentadecanoyl, iso-C16) + hydrogenphosphate in the cytosol. isohexadecanoyl-Phosphatidylglycerophosphate phosphohydrolase (EC 3.1.3.27), encoded by SAG0023_RS20120.
- Glycerol 3-phosphate + fa11coa, Iso-C17:0 CoA Isoheptadecanoyl-CoA -> 1-isoheptadecanoyl-sn-glycerol 3-phosphate (15-methyl-hexadecanoyl, iso-C17) + Coenzyme A in the cytosol. isoheptadecanoyl-glycerol-3-phosphate O-acyltransferase (EC 2.3.1.15), encoded by WP_017643670.1 or (SAG0023_RS13535 and SAG0023_RS23435).
- 1-isoheptadecanoyl-sn-glycerol 3-phosphate (15-methyl-hexadecanoyl, iso-C17) + fa11coa, Iso-C17:0 CoA Isoheptadecanoyl-CoA -> Coenzyme A + 1,2-diisoheptadecanoyl-sn-glycerol 3-phosphate (15-methyl-hexadecanoyl, iso-C17) in the cytosol. isoheptadecanoyl-1-acylglycerol-3-phosphate O-acyltransferase (EC 2.3.1.51), encoded by SAG0023_RS17485.
- CTP + proton + 1,2-diisoheptadecanoyl-sn-glycerol 3-phosphate (15-methyl-hexadecanoyl, iso-C17) -> CDP-1,2-diisoheptadecanoylglycerol (15-methyl-hexadecanoyl, iso-C17) + Diphosphate in the cytosol. isoheptadecanoyl-phosphatidate cytidylyltransferase (EC 2.7.7.41), encoded by SAG0023_RS16435 or QOR44_RS09075 [WP_000664686.1].
- CDP-1,2-diisoheptadecanoylglycerol (15-methyl-hexadecanoyl, iso-C17) + Glycerol 3-phosphate -> CMP + proton + Phosphatidylglycerophosphate (15-methyl-hexadecanoyl, iso-C17) in the cytosol. isoheptadecanoyl-CDPdiacylglycerolsn-glycerol-3-phosphate 3-phosphatidyltransferase (EC 2.7.8.5), encoded by SAG0023_RS13440 or WP_000239225.1.
- Water + Phosphatidylglycerophosphate (15-methyl-hexadecanoyl, iso-C17) -> Phosphatidylglycerol (15-methyl-hexadecanoyl, iso-C17) + hydrogenphosphate in the cytosol. isoheptadecanoyl-Phosphatidylglycerophosphate phosphohydrolase (EC 3.1.3.27), encoded by SAG0023_RS20120.
- CDP-1,2-diisoheptadecanoylglycerol (15-methyl-hexadecanoyl, iso-C17) + L-serine -> CMP + proton + Phosphatidylserine (15-methyl-hexadecanoyl, iso-C17) in the cytosol. isoheptadecanoyl-CDPdiacylglycerol-serine O-phosphatidyltransferase (EC 2.7.8.8), no gene assigned.
- proton + Phosphatidylserine (15-methyl-hexadecanoyl, iso-C17) -> Carbon dioxide + Phosphatidylethanolamine (15-methyl-hexadecanoyl, iso-C17) in the cytosol. isoheptadecanoyl-phosphatidylserine decarboxylase (EC 4.1.1.65), no gene assigned.
- Water + 1,2-diisoheptadecanoyl-sn-glycerol 3-phosphate (15-methyl-hexadecanoyl, iso-C17) -> 1,2-Diisoheptadecanoyl-sn-glycerol + hydrogenphosphate in the cytosol. isoheptadecanoyl-phosphatidic acid phosphatase (EC 3.1.3.4), no gene assigned.
- 1,2-Diisoheptadecanoyl-sn-glycerol + ATP -> ADP + proton + 1,2-diisoheptadecanoyl-sn-glycerol 3-phosphate (15-methyl-hexadecanoyl, iso-C17) in the cytosol. isoheptadecanoyl-Diacylglycerol kinase (EC 2.7.1.107), encoded by WP_000833759.1 or SAG0023_RS15130 or WP_000744288.1.
- CTP + Glycerol 3-phosphate + proton -> CDPglycerol + Diphosphate in the cytosol. glycerol-3-phosphate cytidylyltransferase (EC 2.7.7.39), no gene assigned.
- Glycerol 3-phosphate + Nicotinamide adenine dinucleotide <-> Dihydroxyacetone phosphate + proton + Nicotinamide adenine dinucleotide - reduced in the cytosol. Glycerol-3-Phosphate Dehydrogenase (NAD) (EC 1.1.1.94), encoded by SAG0023_RS21770 or SAG0023_RS21770.
- Dihydroxyacetone phosphate + Water -> glycerone + hydrogenphosphate in the cytosol. Alkaline Phosphatase (EC 3.1.3.1), encoded by WP_000721256.1.
- Glycerol 3-phosphate + Nicotinamide adenine dinucleotide phosphate -> Dihydroxyacetone phosphate + proton + Nicotinamide adenine dinucleotide phosphate - reduced in the cytosol. glycerol-3-phosphate dehydrogenase (NADP) (EC 1.1.1.94), encoded by SAG0023_RS21770 or SAG0023_RS21770.
- Glycerol 3-phosphate + Ubiquinone-8 -> Dihydroxyacetone phosphate + Ubiquinol-8 in the cytosol. glycerol-3-phosphate dehydrogenase (ubiquinone-8) (EC 1.1.99.5), encoded by WP_000166109.1.
- Flavin adenine dinucleotide oxidized + Glycerol 3-phosphate -> Dihydroxyacetone phosphate + Flavin adenine dinucleotide reduced in the cytosol. glycerol 3 phosphate dehydrogenase FAD (EC 1.1.5.3), encoded by WP_000166109.1.
- Glycerol 3-phosphate + O2 -> Dihydroxyacetone phosphate + Hydrogen peroxide in the cytosol. glycerol 3 phosphate oxidase (EC 1.1.3.21), encoded by SAG0023_RS22105 or WP_000396087.1.
- Acetyl-CoA + Water + 2,3,4,5-Tetrahydrodipicolinate <-> N Acetyl L 2 amino 6 oxopimelate + Coenzyme A in the cytosol. apolipoprotein N acyl transferase (EC 2.3.1.-), encoded by 1154782.3.101.peg.
- CTP + D-Fructose 6-phosphate <-> CDP + D-Fructose 1,6-bisphosphate + proton in the cytosol. CTP:D-fructose-6-phosphate 1-phosphotransferase, encoded by SAG0023_RS13405.
- 1,2-Diacyl-sn-glycerol (didodecanoyl, n-C12:0) + ATP -> ADP + proton + 1,2-didodecanoyl-sn-glycerol 3-phosphate in the cytosol. diacylglycerol kinase (n-C12:0) (EC 2.7.1.107), encoded by WP_000833759.1 or WP_000744288.1 or SAG0023_RS15130.
- 1,2-Diacyl-sn-glycerol (ditetradecanoyl, n-C14:0) + ATP -> ADP + proton + 1,2-ditetradecanoyl-sn-glycerol 3-phosphate in the cytosol. diacylglycerol kinase (n-C14:0) (EC 2.7.1.107), encoded by WP_000833759.1 or SAG0023_RS15130 or WP_000744288.1.
- 1,2-Diacyl-sn-glycerol (ditetradec-7-enoyl, n-C14:1) + ATP -> ADP + proton + 1,2-ditetradec-7-enoyl-sn-glycerol 3-phosphate in the cytosol. diacylglycerol kinase (n-C14:1) (EC 2.7.1.107), encoded by SAG0023_RS15130 or WP_000744288.1 or WP_000833759.1.
- 1,2-Diacyl-sn-glycerol (dihexadecanoyl, n-C16:0) + ATP -> ADP + proton + 1,2-dihexadecanoyl-sn-glycerol 3-phosphate in the cytosol. diacylglycerol kinase (n-C16:0) (EC 2.7.1.107), encoded by WP_000744288.1 or SAG0023_RS15130 or WP_000833759.1.
- 1,2-Diacyl-sn-glycerol (dihexadec-9-enoyl, n-C16:1) + ATP -> ADP + proton + 1,2-dihexadec-9-enoyl-sn-glycerol 3-phosphate in the cytosol. diacylglycerol kinase (n-C16:1) (EC 2.7.1.107), encoded by SAG0023_RS15130 or WP_000744288.1 or WP_000833759.1.
- 1,2-Diacyl-sn-glycerol (dioctadec-11-enoyl, n-C18:1) + ATP -> ADP + proton + 1,2-dioctadec-11-enoyl-sn-glycerol 3-phosphate in the cytosol. diacylglycerol kinase (n-C18:1) (EC 2.7.1.107), encoded by SAG0023_RS15130 or WP_000744288.1 or WP_000833759.1.
- (2-Aminoethyl)phosphonate + CTP + proton -> CMP-2-aminoethylphosphonate + Diphosphate in the cytosol. Ethanolamine-Phosphate Cytidylyltransferase (EC 2.7.7.14), encoded by SAG0023_RS19820.
- sn-Glycero-3-phosphocholine + Water -> Choline + Glycerol 3-phosphate + proton in the cytosol. Glycerophosphodiester Phosphodiesterase (Glycerophosphocholine) (EC 3.1.4.2, 3.1.4.46), encoded by WP_000942622.1 or SAG0023_RS19435.
- Choline + Nicotinamide adenine dinucleotide phosphate <-> betaine aldehyde + proton + Nicotinamide adenine dinucleotide phosphate - reduced in the cytosol. Choline dehydrogenase (NADP), encoded by SAG0023_RS23600 or WP_001200715.1 or SAG0023_RS23595 or SAG0023_RS18855.
- ATP + Choline -> ADP + choline phosphate(1-) + proton in the cytosol. Choline Kinase (EC 2.7.1.32), encoded by SAG0023_RS13990 or WP_000659719.1.
- sn-Glycero-3-phosphoethanolamine + Water -> Ethanolamine + Glycerol 3-phosphate + proton in the cytosol. Glycerophosphodiester phosphodiesterase (Glycerophosphoethanolamine) (EC 3.1.4.46), encoded by WP_000942622.1 or SAG0023_RS19435.
- Glycerophosphoglycerol + Water -> Glycerol 3-phosphate + Glycerol + proton in the cytosol. Glycerophosphodiester phosphodiesterase (Glycerophosphoglycerol) (EC 3.1.4.46), encoded by SAG0023_RS19435 or WP_000942622.1.
- 1,2-Dianteisopentadecanoyl-sn-glycerol + ATP -> ADP + proton + 1,2-dianteisopentadecanoyl-sn-glycerol 3-phosphate (12-methyl-tetradecanoyl, anteiso-C15) in the cytosol. anteisopentadecanoyl-Diacylglycerol kinase (EC 2.7.1.107), encoded by WP_000833759.1 or WP_000744288.1 or SAG0023_RS15130.
- 1,2-Diisohexadecanoyl-sn-glycerol + ATP -> ADP + proton + 1,2-diisohexadecanoyl-sn-glycerol 3-phosphate (14-methyl-pentadecanoyl, iso-C16) in the cytosol. isohexadecanoyl-Diacylglycerol kinase (EC 2.7.1.107), encoded by WP_000833759.1 or WP_000744288.1 or SAG0023_RS15130.
- 1,2-Diisopentadecanoyl-sn-glycerol + ATP -> ADP + proton + 1,2-diisopentadecanoyl-sn-glycerol 3-phosphate (13-methyl-tetradecanoyl, iso-C15) in the cytosol. isopentadecanoyl-Diacylglycerol kinase (EC 2.7.1.107), encoded by SAG0023_RS15130 or WP_000744288.1 or WP_000833759.1.
- 1,2-Diisotetradecanoyl-sn-glycerol + ATP -> ADP + proton + 1,2-diisotetradecanoyl-sn-glycerol 3-phosphate (12-methyl-tridecanoyl, iso-C14) in the cytosol. isotetradecanoyl-Diacylglycerol kinase (EC 2.7.1.107), encoded by SAG0023_RS15130 or WP_000744288.1 or WP_000833759.1.
- 2-Acyl-Sn-Glycero-3-Phosphocholine <-> lysophosphatidylcholine in the cytosol. Lysolecithin 2,3-acylmutase, encoded by glmM [WP_000521427.1] or SAG0023_RS19015.
- N-methylethanolaminium phosphate(1-) + CTP + proton <-> CDP-N-methylethanolamine + Diphosphate in the cytosol. CTP:N-methylethanolamine-phosphate cytidylyltransferase, encoded by SAG0023_RS22850 or WP_001865311.1.
- CTP + O-phosphonatoethanaminium(1-) + proton -> CDP-ethanolamine(1-) + Diphosphate in the cytosol. Phosphoethanolamine Cytidyltransferase (EC 2.7.7.14), encoded by SAG0023_RS19820.
- 1-alkyl 2-acylglycerol + CDP-ethanolamine(1-) + proton -> 1-alkyl 2-acylglycerol 3-phosphoethanolamine + CMP + Water in the cytosol. Alkyl Acylglycerol Phosphoethanolamine Transferase, encoded by WP_000480022.1 or SAG0023_RS22175.

Subsystem: Glycerophospholipid metabolism